m9-EX_glyc_e5.0-deletion_crpContext_Model (extrevaro/e-merlin): Pyruvate metabolism
Organism: Escherichia coli str. K-12 substr. MG1655
8 reactions and 21 genes.
The model file names no subsystems; reactions are grouped by the subsystem or pathway that their identifiers have in BiGG, VMH, KEGG or MetaCyc, so a group may be only a fragment of its pathway.

1. Acetate kinase (ACKr), EC 2.7.2.1, 2.7.2.15
   Acetate + ATP C10H12N5O13P3 <-> Acetyl phosphate + ADP C10H12N5O10P2  (cytosol)
   Genes: purT or ackA or tdcD

2. Phosphotransacetylase (PTAr), EC 2.3.1.8
   Acetyl-CoA + Phosphate <-> Acetyl phosphate + Coenzyme A  (cytosol)
   Genes: pta or eutD

3. Alcohol dehydrogenase (ethanol) (ALCD2x), EC 1.1.1.1, 1.1.1.71
   Ethanol + Nicotinamide adenine dinucleotide <-> Acetaldehyde + H+ + Nicotinamide adenine dinucleotide - reduced  (cytosol)
   Genes: frmA or adhE or adhP

4. Acetaldehyde dehydrogenase (acetylating) (ACALD), EC 1.2.1.10
   Acetaldehyde + Coenzyme A + Nicotinamide adenine dinucleotide <-> Acetyl-CoA + H+ + Nicotinamide adenine dinucleotide - reduced  (cytosol)
   Genes: mhpF or adhE

5. Pyruvate synthase (POR5)
   Coenzyme A + 2 Flavodoxin semi oxidized + Pyruvate <-> Acetyl-CoA + CO2 + 2 Flavodoxin reduced + H+  (cytosol)
   Genes: (fldA and ydbK) or (ydbK and fldB)

6. D-lactate dehydrogenase (LDH_D), EC 1.1.1.28
   D-Lactate + Nicotinamide adenine dinucleotide <-> H+ + Nicotinamide adenine dinucleotide - reduced + Pyruvate  (cytosol)
   Genes: ldhA or dld

7. Pyruvate formate lyase (PFL), EC 2.3.1.54
   Coenzyme A + Pyruvate -> Acetyl-CoA + Formate  (cytosol)
   Genes: (pflA and pflB) or (pflA and tdcE) or (pflD and pflC) or (pflA and pflB and grcA)

8. Oxaloacetate decarboxylase (OAADC), EC 1.1.1.38, 1.1.1.40, 4.1.1.3
   H+ + Oxaloacetate -> CO2 + Pyruvate  (cytosol)
   Genes: eda

Genes: mhpF, adhE, purT, ackA, tdcD, frmA, adhP, ldhA, dld, eda, pflA, pflB, tdcE, pflD, pflC, grcA, fldA, ydbK, fldB, pta, eutD